Pyruvate metabolism in Wenzhouxiangella marina
Subsystem of KBase model GCF_001187785.1, a genome-scale metabolic model of Wenzhouxiangella marina. It holds 8 reactions and 8 genes.
The model file names no subsystems; reactions are grouped by the subsystem or pathway that their identifiers have in BiGG, VMH, KEGG or MetaCyc, so a group may be only a fragment of its pathway.

1. phosphate:oxaloacetate carboxy-lyase (adding phosphate;phosphoenolpyruvate-forming) (rxn00251_c0), EC 4.1.1.31
   Phosphate + Oxaloacetate + H+ <-> H2O + CO2 + Phosphoenolpyruvate  (cytosol)
   Genes: WM2015_RS10975
   KEGG R00345

2. (S)-lactaldehyde:NAD+ oxidoreductase (rxn01053_c0), EC 1.2.1.-, 1.2.1.21, 1.2.1.22
   H2O + NAD + L-Lactaldehyde <-> NADH + 2 H+ + L-Lactate  (cytosol)
   Genes: WM2015_RS10535
   KEGG R01446

3. Acetyl phosphate phosphohydrolase (rxn00227_c0), EC 3.6.1.7
   H2O + Acetylphosphate -> Phosphate + Acetate + H+  (cytosol)
   Genes: WM2015_RS02130
   KEGG R00317

4. (R)-S-Lactoylglutathione hydrolase (rxn01274_c0), EC 3.1.2.6
   H2O + (R)-S-Lactoylglutathione -> GSH + H+ + D-Lactate  (cytosol)
   Genes: WM2015_RS09515
   KEGG R01736

5. (R)-S-Lactoylglutathione methylglyoxal-lyase (isomerizing) (rxn01834_c0), EC 4.4.1.5
   (R)-S-Lactoylglutathione <-> GSH + 2-Oxopropanal  (cytosol)
   Genes: WM2015_RS14800
   KEGG R02530

6. acetyl-CoA:glyoxylate C-acetyltransferase (thioester-hydrolysing, carboxymethyl-forming) (rxn00330_c0), EC 2.3.3.9, 4.1.3.2
   H2O + Acetyl-CoA + Glyoxalate -> CoA + H+ + L-Malate  (cytosol)
   Genes: WM2015_RS07160
   KEGG R00472

7. (S)-Malate:NADP+ oxidoreductase(oxaloacetate-decarboxylating) (rxn00161_c0), EC 1.1.1.40
   NADP + L-Malate -> NADPH + CO2 + Pyruvate  (cytosol)
   Genes: WM2015_RS13265
   KEGG R00216

8. ATP:pyruvate,water phosphotransferase (rxn00147_c0), EC 2.7.9.2
   H2O + ATP + Pyruvate -> Phosphate + AMP + Phosphoenolpyruvate + 3 H+  (cytosol)
   Genes: WM2015_RS07810
   KEGG R00199